# Teichoic acid biosynthesis - Leifsonia xyli subsp. cynodontis DSM 46306
KEGG pathway lxy00552
Organism: Leifsonia xyli subsp. cynodontis DSM 46306 (Prokaryotes > Bacteria > Actinomycetota > Leifsonia)
Genes are placed on KEGG's reference pathway by orthology. The organism may not use every step.
Class: Metabolism > Glycan biosynthesis and metabolism

## Reactions
- UDP-N-acetyl-D-glucosamine + di-trans,poly-cis-Undecaprenyl phosphate => N-Acetyl-alpha-D-glucosaminyl-diphospho-ditrans,octacis-undecaprenol. UDP-N-acetyl-D-glucosamine + di-trans,poly-cis-Undecaprenyl phosphate <=> N-Acetyl-alpha-D-glucosaminyl-diphospho-ditrans,octacis-undecaprenol + UMP (R12859, EC 2.7.8.33). Catalysed by UDP-GlcNAc:undecaprenyl-phosphate/decaprenyl-phosphate GlcNAc-1-phosphate transferase: O159_20250.
- CDP-glycerol + 4-O-[(2R)-1-Glycerophospho]-N-acetyl-beta-D-mannosaminyl-(1->4)-N-acetyl-alpha-D-glucosaminyl-diphospho-ditrans,octacis-undecaprenol => PolyGroP-WTA. n CDP-glycerol + 4-O-[(2R)-1-Glycerophospho]-N-acetyl-beta-D-mannosaminyl-(1->4)-N-acetyl-alpha-D-glucosaminyl-diphospho-ditrans,octacis-undecaprenol <=> n CMP + PolyGroP-WTA (R12861, EC 2.7.8.12). Catalysed by CDP-glycerol glycerophosphotransferase: O159_07230.
- (GlcNAc)1 (Gro)2 (ManNAc)1 (Rib-ol)1 (*)1 (P)3 (PP-Und)1 + UDP-N-acetyl-D-glucosamine => beta-O-GlcNAcylated WTA. n UDP-N-acetyl-D-glucosamine + G13173 <=> n UDP + beta-O-GlcNAcylated WTA (R12872, EC 2.4.1.355). Catalysed by poly(ribitol-phosphate) beta-N-acetylglucosaminyltransferase: O159_15590.

## Other genes on the map
- O159_04980: hypothetical protein [K01005; EC 2.7.8.-]
